# Bacterial chemotaxis - Alteromonas mediterranea UM4b
KEGG pathway amad02030
Organism: Alteromonas mediterranea UM4b (Prokaryotes > Bacteria > other Gammaproteobacteria > Alteromonas)
Derived from the reference map by orthology, which does not show that the pathway is active here.
Class: Cellular Processes > Cell motility

Chemotaxis is the process by which cells sense chemical gradients in their environment and then move towards more favorable conditions. In chemotaxis, events at the receptors control autophosphorylation of the CheA histidine kinase, and the phosphohistidine is the substrate for the response regulator CheY, which catalyzes the transfer of the phosphoryl group to a conserved aspartate. The resulting CheY-P can interact with the switch mechanism in the motor. This interaction causes a change in behavior, such as in direction or speed of rotation of flagella.

Interactions and regulation (reference wiring, genes placed by orthology)
- I636_05385 [cheA] activates I636_05375 [cheY]/I636_06905 [cheY], I636_05390 [cheB] and I636_05040 [cheV]/I636_13555 [cheV] by phosphorylation.
- I636_05390 [cheB] activates and inhibits I636_00890 [mcp] group (I636_00890 [mcp], I636_02110 [mcp], I636_03015 [mcp], I636_03340 [mcp], I636_03450 [mcp], I636_03660 [mcp], I636_04190 [mcp], I636_11930 [mcp], I636_13305 [mcp], I636_16800 [mcp]) and I636_18080 [aer] by demethylation.
- I636_18080 [aer] activates the complex of I636_05400 [cheW]/I636_05405 [cheW] + I636_05385 [cheA].
- I636_00890 [mcp] group activates the complex of I636_05400 [cheW]/I636_05405 [cheW] + I636_05385 [cheA].
- I636_05375 [cheY]/I636_06905 [cheY] acts indirectly on the complex of fliN + fliM + fliG.
- The complex of fliN + fliM + fliG acts indirectly on the complex of I636_12920 [motA] + motB.
- I636_05045 [cheR] activates and inhibits I636_00890 [mcp] group and I636_18080 [aer] by methylation.
- I636_05380 [cheZ] inhibits I636_05375 [cheY]/I636_06905 [cheY] by dephosphorylation.
- I636_17990 [cheX] inhibits I636_05375 [cheY]/I636_06905 [cheY] by dephosphorylation.
- fliN inhibits I636_05375 [cheY]/I636_06905 [cheY] by dephosphorylation.

Genes
- I636_00890: methyl-accepting chemotaxis protein [K03406]
- I636_02110: methyl-accepting chemotaxis protein [K03406]
- I636_03015: chemotaxis sensory protein [K03406]
- I636_03340: chemotaxis transducer [K03406]
- I636_03450: methyl-accepting chemotaxis protein [K03406]
- I636_03660: methyl-accepting chemotaxis protein [K03406]
- I636_04190: Pas/Pac sensor containing methyl-accepting chemotaxis sensory transducer [K03406]
- I636_11930: methyl-accepting chemotaxis protein [K03406]
- I636_13305: methyl-accepting chemotaxis protein [K03406]
- I636_16800: methyl-accepting chemotaxis protein [K03406]
- I636_18080: methyl-accepting chemotaxis protein [K03776]
- I636_05385: chemotaxis protein cheA [K03407; EC 2.7.13.3]
- I636_05400: CheW protein [K03408]
- I636_05405: chemotaxis protein CheW [K03408]
- I636_05375: chemotaxis protein CheY [K03413]
- I636_06905: chemotaxis protein CheY/response regulator receiver domain-containing protein [K03413]
- I636_05380: chemotaxis protein cheZ [K03414]
- I636_17990: CheC-like protein [K03409]
- I636_05390: chemotaxis-specific protein-glutamate methyltransferase [K03412; EC 3.1.1.61, 3.5.1.44]
- I636_05040: chemotaxis protein [K03415]
- I636_13555: chemotaxis protein CheV [K03415]
- I636_05045: chemotaxis protein methyltransferase CheR [K00575; EC 2.1.1.80]
- fliG (I636_05290): flagellar motor switch protein G [K02410]
- fliM (I636_05320): flagellar motor switch protein FliM [K02416]
- fliN (I636_05325): flagellar motor switch protein [K02417]
- I636_12920: flagellar motor protein PomA [K02556]
- motB (I636_12915): flagellar motor protein MotB [K02557]
